# Cardiolipin Biosynthesis CL(20:3(11Z,14Z,17Z)/22:5(4Z,7Z,10Z,13Z,16Z)/22:5(4Z,7Z,10Z,13Z,16Z)/20:2(11Z,14Z)) (SMP0253871)

Organism: Homo sapiens
Category: Metabolite Pathway / Metabolic

## Reactions among these elements
1. Dihydroxyacetone phosphate + NADH => Glycerol 3-phosphate + NAD; catalysed by Glycerol-3-phosphate dehydrogenase [NAD(+)], cytoplasmic (GPD1)

## Proteins
Glycerol-3-phosphate dehydrogenase [NAD(+)], cytoplasmic (GPD1, P21695); 1-Acyl-sn-glycerol-3-phosphate acyltransferase epsilon (AGPAT5, Q9NUQ2); Phosphatidate cytidylyltransferase 2 (CDS2, O95674); CDP-diacylglycerol--glycerol-3-phosphate 3-phosphatidyltransferase, mitochondrial (PGS1, Q32NB8); Phosphatidylglycerophosphatase and protein-tyrosine phosphatase 1 (PTPMT1, Q8WUK0); Cardiolipin synthase (CRLS1, Q9UJA2); Glycerol-3-phosphate acyltransferase

## Genes in the diagram
GPAM

## Metabolites
Coenzyme A; Cytidine monophosphate; Cytidine triphosphate; Dihydroxyacetone phosphate; Eicosatrienoyl-CoA; Glycerol 3-phosphate; Hydrogen Ion; NAD; NADH; Osbondoyl-CoA; PG(16:0/16:0); Phosphate; Pyrophosphate; Water

## Description
Cardiolipin (CL) is an important component of the inner mitochondrial membrane where it constitutes about 20% of the total lipid composition. It is essential for the optimal function of numerous enzymes that are involved in mitochondrial energy metabolism (Wikipedia). Cardiolipin biosynthesis occurs mainly in the mitochondria, but there also exists an alternative synthesis route for CDP-diacylglycerol that takes place in the endoplasmic reticulum. This second route may supplement this pathway. All membrane-localized enzymes are coloured dark green in the image. First, dihydroxyacetone phosphate (or glycerone phosphate) from glycolysis is used by the cytosolic enzyme glycerol-3-phosphate dehydrogenase [NAD(+)] to synthesize sn-glycerol 3-phosphate. Second, the mitochondrial outer membrane enzyme glycerol-3-phosphate acyltransferase esterifies an acyl-group to the sn-1 position of sn-glycerol 3-phosphate to form 1-acyl-sn-glycerol 3-phosphate (lysophosphatidic acid or LPA). Third, the enzyme 1-acyl-sn-glycerol-3-phosphate acyltransferase converts LPA into phosphatidic acid (PA or 1,2-diacyl-sn-glycerol 3-phosphate) by esterifying an acyl-group to the sn-2 position of the glycerol backbone. PA is then transferred to the inner mitochondrial membrane to continue cardiolipin synthesis. Fourth, magnesium-dependent phosphatidate cytidylyltransferase catalyzes the conversion of PA into CDP-diacylglycerol. Fifth, CDP-diacylglycerol--glycerol-3-phosphate 3-phosphatidyltransferase synthesizes phosphatidylglycerophosphate (PGP). Sixth, phosphatidylglycerophosphatase and protein-tyrosine phosphatase dephosphorylates PGP to form phosphatidylglycerol (PG). Last, cardiolipin synthase catalyzes the synthesis of cardiolipin by transferring a phosphatidyl group from a second CDP-diacylglycerol to PG. It requires a divalent metal cation cofactor.

## References
PMID 16678169, PMID 21173190, PMID 22409430, PMID 16460752, PMID 24549054, PMID 7772607, PMID 14702039, PMID 17974005